Alcanivorax-pacificus (paromita98/RECONSTRUCTION-OF-GENOME-SCALE-METABOLIC-MODEL): tRNA-uridine 2-thiolation and selenation (bacteria)
Organism: Isoalcanivorax pacificus
3 reactions and 3 genes.

1. S-adenosyl-L-methionine:tRNA 5-methylaminomethyl-2-thiouridinemethyltransferase (rxn14216_c0), EC 2.1.1.61
   S-Adenosyl-L-methionine + tRNA containing 5-aminomethyl-2-thiouridine -> H+ + S-Adenosyl-homocysteine + tRNA containing 5-methylaminomethyl-2-thiouridylate  (cytosol)
   Genes: NZ_CP004387_1_1508740_1506917

2. RXN-9787 (rxn25837_c0), EC 2.8.1.7
   L-Cysteine + a [ThiI sulfur-carrier protein]-L-cysteine -> L-Alanine + a ThiI persulfide  (cytosol)
   Genes: NZ_CP004387_1_777399_778535 or NZ_CP004387_1_790445_789246

3. RXN-9788 (rxn25838_c0), EC 2.8.1.7
   2 Reducedferredoxin + a ThiI persulfide + Adenylated-ThiS-Proteins -> AMP + 2 Oxidizedferredoxin + a [ThiI sulfur-carrier protein]-L-cysteine + C-terminal Gly-NH-CH(2)-C(O)SH residue  (cytosol)
   Genes: NZ_CP004387_1_777399_778535 or NZ_CP004387_1_790445_789246